# Cardiolipin Biosynthesis CL(i-15:0/18:2(9Z,11Z)/24:0/i-24:0) (SMP0242422)

Organism: Homo sapiens
Category: Metabolite Pathway / Metabolic

## Reactions among these elements
1. Dihydroxyacetone phosphate + NADH => Glycerol 3-phosphate + NAD; enzyme: Glycerol-3-phosphate dehydrogenase [NAD(+)], cytoplasmic (GPD1)
2. Isopentadecanoyl-CoA + Glycerol 3-phosphate => Coenzyme A + LysoPA(i-15:0/0:0); enzyme: Glycerol-3-phosphate acyltransferase

## Proteins
Glycerol-3-phosphate dehydrogenase [NAD(+)], cytoplasmic (GPD1, P21695); 1-Acyl-sn-glycerol-3-phosphate acyltransferase epsilon (AGPAT5, Q9NUQ2); Phosphatidate cytidylyltransferase 2 (CDS2, O95674); CDP-diacylglycerol--glycerol-3-phosphate 3-phosphatidyltransferase, mitochondrial (PGS1, Q32NB8); Phosphatidylglycerophosphatase and protein-tyrosine phosphatase 1 (PTPMT1, Q8WUK0); Cardiolipin synthase (CRLS1, Q9UJA2); Glycerol-3-phosphate acyltransferase

## Genes in the diagram
GPAM

## Metabolites
(9Z,11Z)-Octadecadienoyl-CoA; CDP-DG(i-15:0/18:2(9Z,11Z)); Coenzyme A; Cytidine monophosphate; Cytidine triphosphate; Dihydroxyacetone phosphate; Glycerol 3-phosphate; Hydrogen Ion; Isopentadecanoyl-CoA; LysoPA(i-15:0/0:0); NAD; NADH; PG(16:0/16:0); Phosphate; Pyrophosphate; Water

## Summary
Cardiolipin (CL) is an important component of the inner mitochondrial membrane where it constitutes about 20% of the total lipid composition. It is essential for the optimal function of numerous enzymes that are involved in mitochondrial energy metabolism (Wikipedia). Cardiolipin biosynthesis occurs mainly in the mitochondria, but there also exists an alternative synthesis route for CDP-diacylglycerol that takes place in the endoplasmic reticulum. This second route may supplement this pathway. All membrane-localized enzymes are coloured dark green in the image. First, dihydroxyacetone phosphate (or glycerone phosphate) from glycolysis is used by the cytosolic enzyme glycerol-3-phosphate dehydrogenase [NAD(+)] to synthesize sn-glycerol 3-phosphate. Second, the mitochondrial outer membrane enzyme glycerol-3-phosphate acyltransferase esterifies an acyl-group to the sn-1 position of sn-glycerol 3-phosphate to form 1-acyl-sn-glycerol 3-phosphate (lysophosphatidic acid or LPA). Third, the enzyme 1-acyl-sn-glycerol-3-phosphate acyltransferase converts LPA into phosphatidic acid (PA or 1,2-diacyl-sn-glycerol 3-phosphate) by esterifying an acyl-group to the sn-2 position of the glycerol backbone. PA is then transferred to the inner mitochondrial membrane to continue cardiolipin synthesis. Fourth, magnesium-dependent phosphatidate cytidylyltransferase catalyzes the conversion of PA into CDP-diacylglycerol. Fifth, CDP-diacylglycerol--glycerol-3-phosphate 3-phosphatidyltransferase synthesizes phosphatidylglycerophosphate (PGP). Sixth, phosphatidylglycerophosphatase and protein-tyrosine phosphatase dephosphorylates PGP to form phosphatidylglycerol (PG). Last, cardiolipin synthase catalyzes the synthesis of cardiolipin by transferring a phosphatidyl group from a second CDP-diacylglycerol to PG. It requires a divalent metal cation cofactor.

## References
PMID 16678169, PMID 21173190, PMID 22409430, PMID 18238778, PMID 16460752, PMID 24549054, PMID 7772607, PMID 14702039, PMID 17974005